Path2Models BMID000000142458: Styrene degradation
Organism: Propionibacterium acnes ATCC 11828
2 reactions and 1 gene.
The model assigns no subsystems; reactions are grouped by the KEGG pathway of their KEGG reaction, so a group may be only a fragment of its pathway. Arrows are two-way because the pipeline did not curate directions.

- H(+) + H2O + 2-phenylacetamide <-> H(+) + NH4(+) + phenylacetate in the intracellular. 2-phenylacetamide amidohydrolase (EC 3.5.1.4), encoded by TIIST44_03045. KEGG R02540.
- H2O + acrylamide <-> acrylate + NH4(+) in the intracellular. R05551 (EC 3.5.1.4, 3.5.1.49), encoded by TIIST44_03045. KEGG R05551.